2-aminoethylphosphonate biosynthesis in an organism or community that the file does not name
Subsystem of GCA_025147485.1 (dienerlab/2026_strain_course), a genome-scale metabolic model of an organism or community that the file does not name. It holds 3 reactions and 2 genes.

reaction | equation | compartment | EC | gene rule | PMID
rxn00462_c0: Phosphoenolpyruvate 2,3-phosphonomutase | Phosphoenolpyruvate <-> 3-Phosphonopyruvate | cytosol | 5.4.2.9 | CP102263_1_2625 | -
rxn02845_c0: 3-phosphonopyruvate carboxy-lyase | 2 H+ + 3-Phosphonopyruvate -> CO2 + Phosphonoacetaldehyde | cytosol | 4.1.1.82 | - | -
rxn02900_c0: (2-Aminoethyl)phosphonate:pyruvate aminotransferase | Pyruvate + Ciliatine <-> L-Alanine + Phosphonoacetaldehyde | cytosol | 2.6.1.37 | CP102263_1_3572 | -